GCF_001718855.1 (allons42/eBiota): Cofactor and Prosthetic Group Biosynthesis
Organism: an organism or community that the file does not name
144 reactions and 152 genes.
The model file names no subsystems; reactions are grouped by the subsystem or pathway that their identifiers have in BiGG, VMH, KEGG or MetaCyc, so a group may be only a fragment of its pathway.

reaction | equation | compartment | EC | gene rule | PMID
Acyl-carrier protein synthase | Apoprotein + Coenzyme A → Acyl carrier protein + H+ + Adenosine 3',5'-bisphosphate | cytosol | 2.7.8.7 | WP_060153283.1 | -
4-amino-4-deoxychorismate synthase | Chorismate + L-Glutamine → 4-amino-4-deoxychorismate + L-Glutamate | cytosol | 2.6.1.85 | WP_042583028.1 or WP_069269896.1 | -
4-aminobenzoate synthase | 4-amino-4-deoxychorismate → 4-Aminobenzoate + H+ + Pyruvate | cytosol | 4.1.3.38 | WP_059527630.1 or WP_069269896.1 | -
Dihydropteroate synthase | 4-Aminobenzoate + 6-hydroxymethyl-dihydropterin pyrophosphate → Dihydropteroate + Diphosphate | cytosol | 2.5.1.15 | WP_069270672.1 | -
Dihydrofolate synthase | ATP + Dihydropteroate + L-Glutamate → ADP + 7,8-Dihydrofolate + H+ + Phosphate | cytosol | 6.3.2.17 | WP_059893513.1 | -
Dihydrofolate reductase | 7,8-Dihydrofolate + H+ + Nicotinamide adenine dinucleotide phosphate - reduced ⇌ Nicotinamide adenine dinucleotide phosphate + 5,6,7,8-Tetrahydrofolate | cytosol | 1.5.1.3 | WP_045564221.1 or WP_059536708.1 | -
1-deoxy-D-xylulose 5-phosphate synthase | Glyceraldehyde 3-phosphate + H+ + Pyruvate → CO2 + 1-deoxy-D-xylulose 5-phosphate | cytosol | 2.2.1.7 | WP_060153809.1 | -
1-deoxy-D-xylulose reductoisomerase | 1-deoxy-D-xylulose 5-phosphate + H+ + Nicotinamide adenine dinucleotide phosphate - reduced → 2-C-methyl-D-erythritol 4-phosphate + Nicotinamide adenine dinucleotide phosphate | cytosol | 1.1.1.267 | WP_059642791.1 | -
2-C-methyl-D-erythritol 4-phosphate cytidylyltransferase | 2-C-methyl-D-erythritol 4-phosphate + CTP + H+ → 4-(cytidine 5'-diphospho)-2-C-methyl-D-erythritol + Diphosphate | cytosol | 2.7.7.60 | WP_010092124.1 | -
4-(cytidine 5'-diphospho)-2-C-methyl-D-erythritol kinase | 4-(cytidine 5'-diphospho)-2-C-methyl-D-erythritol + ATP → 2-phospho-4-(cytidine 5'-diphospho)-2-C-methyl-D-erythritol + ADP + H+ | cytosol | 2.7.1.148 | WP_042586346.1 | -
2-C-methyl-D-erythritol 2,4-cyclodiphosphate synthase | 2-phospho-4-(cytidine 5'-diphospho)-2-C-methyl-D-erythritol → 2-C-methyl-D-erythritol 2,4-cyclodiphosphate + CMP | cytosol | 4.6.1.12 | WP_059527748.1 | -
2C-methyl-D-erythritol 2,4 cyclodiphosphate dehydratase | 2-C-methyl-D-erythritol 2,4-cyclodiphosphate + Nicotinamide adenine dinucleotide - reduced → 1-hydroxy-2-methyl-2-(E)-butenyl 4-diphosphate + H2O + Nicotinamide adenine dinucleotide | cytosol | - | WP_042584631.1 or WP_059918954.1 | -
1-hydroxy-2-methyl-2-(E)-butenyl 4-diphosphate reductase (dmpp) | H+ + 1-hydroxy-2-methyl-2-(E)-butenyl 4-diphosphate + Nicotinamide adenine dinucleotide - reduced → Dimethylallyl diphosphate + H2O + Nicotinamide adenine dinucleotide | cytosol | 1.17.1.2 | WP_010091744.1 or WP_069270474.1 | -
Dimethylallyltranstransferase | Dimethylallyl diphosphate + Isopentenyl diphosphate → Geranyl diphosphate + Diphosphate | cytosol | 2.5.1.1 | WP_045564597.1 | -
Geranyltranstransferase | Geranyl diphosphate + Isopentenyl diphosphate → Farnesyl diphosphate + Diphosphate | cytosol | 2.5.1.10 | WP_042584637.1 or WP_045564597.1 | -
Heme O synthase | Farnesyl diphosphate + H2O + Protoheme → Heme O + Diphosphate | cytosol | 2.5.1.- | WP_042586378.1 | -
Octaprenyl pyrophosphate synthase | Farnesyl diphosphate + 5 Isopentenyl diphosphate → All-trans-Octaprenyl diphosphate + 5 Diphosphate | cytosol | 2.5.1.90 | WP_010091260.1 | -
1,4-dihydroxy-2-naphthoate octaprenyltransferase | 1,4-Dihydroxy-2-naphthoate + H+ + All-trans-Octaprenyl diphosphate → 2-Demethylmenaquinol 8 + CO2 + Diphosphate | cytosol | 2.5.1.74 | - | -
S-adenosylmethione:2-demthylmenaquinole methyltransferase (menaquinone 8) | 2-Demethylmenaquinol 8 + S-Adenosyl-L-methionine → S-Adenosyl-L-homocysteine + H+ + Menaquinol 8 | cytosol | 2.1.1.163 | WP_059713913.1 | -
Hydroxybenzoate octaprenyltransferase | 4-Hydroxybenzoate + All-trans-Octaprenyl diphosphate → 3-Octaprenyl-4-hydroxybenzoate + Diphosphate | cytosol | 2.5.1.39 | WP_010091422.1 | -
Octaprenyl-hydroxybenzoate decarboxylase | 3-Octaprenyl-4-hydroxybenzoate + H+ → 2-Octaprenylphenol + CO2 | cytosol | 4.1.1.98 | WP_010092834.1 or WP_069269951.1 or (WP_010092834.1 and WP_069269951.1) | -
2-Octaprenylphenol hydroxylase | 2-Octaprenylphenol + 0.5 O2 → 2-Octaprenyl-6-hydroxyphenol | cytosol | - | WP_059821720.1 | -
Undecaprenyl diphosphate synthase | Farnesyl diphosphate + 8 Isopentenyl diphosphate → 8 Diphosphate + Undecaprenyl diphosphate | cytosol | 2.5.1, 2.5.1.31, 2.5.1. | WP_042584293.1 | -
1-hydroxy-2-methyl-2-(E)-butenyl 4-diphosphate reductase (ipdp) | H+ + 1-hydroxy-2-methyl-2-(E)-butenyl 4-diphosphate + Nicotinamide adenine dinucleotide - reduced → H2O + Isopentenyl diphosphate + Nicotinamide adenine dinucleotide | cytosol | 1.17.1.2 | WP_010091744.1 or WP_069270474.1 | -
Pyridoxine 5'-phosphate synthase | 1-deoxy-D-xylulose 5-phosphate + Nicotinamide adenine dinucleotide + O-Phospho-4-hydroxy-L-threonine → CO2 + H+ + 2 H2O + Nicotinamide adenine dinucleotide - reduced + Pyridoxine 5'-phosphate + Phosphate | cytosol | - | WP_059988207.1 or (WP_045567215.1 and WP_059637376.1) | -
Pyridoxine 5'-phosphate oxidase | O2 + Pyridoxine 5'-phosphate → Hydrogen peroxide + Pyridoxal 5'-phosphate | cytosol | 1.4.3.5 | WP_059478793.1 | -
D-alanine transaminase | D-Alanine + Pyridoxal 5'-phosphate → Pyridoxamine 5'-phosphate + Pyruvate | cytosol | - | WP_059824878.1 or WP_059958962.1 or (WP_059824878.1 and WP_059958962.1) | -
Pyridoxamine 5'-phosphate oxidase | H2O + O2 + Pyridoxamine 5'-phosphate → Hydrogen peroxide + Ammonium + Pyridoxal 5'-phosphate | cytosol | 1.4.3.5 | WP_059478793.1 | -
Alanine transaminase | L-Alanine + Pyridoxal 5'-phosphate → Pyridoxamine 5'-phosphate + Pyruvate | cytosol | - | WP_059824878.1 or WP_059958962.1 or (WP_059824878.1 and WP_059958962.1) | -
Pyridoxal 5-phosphate phosphatase | H2O + Pyridoxal 5'-phosphate → Phosphate + Pyridoxal | cytosol | 3.1.3.74 | WP_010091876.1 or WP_069269795.1 | -
Pyridoxal kinase | ATP + Pyridoxal → ADP + H+ + Pyridoxal 5'-phosphate | cytosol | 2.7.1.35 | WP_010091876.1 | -
Pyridoxine 5-phosphate phosphatase | H2O + Pyridoxine 5'-phosphate → Phosphate + Pyridoxine | cytosol | 3.1.3.74 | WP_010091876.1 | -
Pyridoxine kinase | ATP + Pyridoxine → ADP + H+ + Pyridoxine 5'-phosphate | cytosol | 2.7.1.35 | WP_010091876.1 | -
Thiazole phosphate synthesis | ATP + L-Cysteine + 1-deoxy-D-xylulose 5-phosphate + L-Tyrosine → 4-Methyl-5-(2-phosphoethyl)-thiazole + L-Alanine + AMP + CO2 + H+ + H2O + Diphosphate + 4-Hydroxy-benzyl alcohol | cytosol | - | WP_010091951.1 or WP_010092902.1 or WP_045567129.1 or WP_069269871.1 or (WP_010091502.1 and WP_059825465.1) or (WP_010091951.1 and WP_045567129.1) | -
Thiamine-phosphate diphosphorylase | 2-Methyl-4-amino-5-hydroxymethylpyrimidine diphosphate + 4-Methyl-5-(2-phosphoethyl)-thiazole + H+ → Diphosphate + Thiamin monophosphate | cytosol | 2.5.1.3 | WP_080485624.1 | -
Thiamine-phosphate kinase | ATP + Thiamin monophosphate → ADP + Thiamine diphosphate | cytosol | 2.7.4.16 | WP_069269871.1 | -
Thiamin pyrophosphatase | H2O + Thiamine diphosphate → H+ + Phosphate + Thiamin monophosphate | cytosol | 3.6.1.15 | WP_059716782.1 | -
Thiazole phosphate synthesis | ATP + Dehydroglycine + 1-deoxy-D-xylulose 5-phosphate + H+ + IscS with bound sulfur + Nicotinamide adenine dinucleotide phosphate - reduced → 4-Methyl-5-(2-phosphoethyl)-thiazole + AMP + CO2 + 2 H2O + IscS sulfur acceptor protein + Nicotinamide adenine dinucleotide phosphate + Diphosphate | cytosol | - | WP_010091951.1 or (WP_010091951.1 and WP_045567129.1) or (WP_069270846.1 and WP_080485752.1) | -
ISC Cysteine desulfuration | L-Cysteine + IscS sulfur acceptor protein → L-Alanine + IscS with bound sulfur | cytosol | - | WP_010091951.1 | -
ISC [2Fe-2S] regeneration | [2Fe-1S] desulfurated iron-sulfur cluster + IscS with bound sulfur + IscU scaffold protein → 4 H+ + IscS sulfur acceptor protein + IscU with bound [2Fe-2S] cluster | cytosol | - | WP_010091951.1 and WP_010091952.1 | -
ISC [2Fe-2S] Synthesis II | Flavin adenine dinucleotide reduced + 2 Fe2+ + 2 IscS with bound sulfur + IscU with bound [2Fe-2S] cluster → Flavin adenine dinucleotide oxidized + 6 H+ + 2 IscS sulfur acceptor protein + IscU with two bound [2Fe-2S] clusters | cytosol | - | WP_010091951.1 and WP_010091952.1 and WP_010092926.1 | -
ISC [4Fe-4S] Reduction | Flavin adenine dinucleotide reduced + 2 H+ + IscU with two bound [2Fe-2S] clusters → Flavin adenine dinucleotide oxidized + IscU with bound [4Fe-4S] cluster | cytosol | - | WP_010091952.1 | -
ISC [4Fe-4S] Transfer | 4 H+ + IscU with bound [4Fe-4S] cluster → [4Fe-4S] iron-sulfur cluster + IscU scaffold protein | cytosol | - | WP_010091952.1 and WP_010091953.1 | -
Lipoate synthase | [4Fe-4S] iron-sulfur cluster + 2 S-Adenosyl-L-methionine + H+ + Nicotinamide adenine dinucleotide + Octanoate (protein bound) → [2Fe-2S] iron-sulfur cluster + 2 5'-Deoxyadenosine + 2 Fe2+ + Lipoate (protein bound) + 2 L-Methionine + Nicotinamide adenine dinucleotide - reduced | cytosol | - | WP_010090554.1 | -
Biotin synthase | [2Fe-2S] iron-sulfur cluster + S-Adenosyl-L-methionine + Dethiobiotin → [2Fe-1S] desulfurated iron-sulfur cluster + Biotin + 5'-Deoxyadenosine + H+ + L-Methionine | cytosol | - | WP_059823816.1 | -
Biotin synthase | Dethiobiotin + 2 Sulfur ⇌ Biotin + Hydrogen sulfide | cytosol | 2.8.1.6 | - | -
5'-deoxyadenosine nuclosidase | 5'-Deoxyadenosine + H2O → 5'-deoxyribose + Adenine | cytosol | - | WP_088500803.1 | -
Ferrochelatase | Fe2+ + Protoporphyrin → 2 H+ + Protoheme | cytosol | 4.99.1.1 | WP_059490550.1 | -
Sirohydrochlorin ferrochelatase | Fe2+ + Sirohydrochlorin → 3 H+ + Siroheme | cytosol | 4.99.1.4 | WP_042586098.1 | -
ISC [2Fe-2S] Transfer | 4 H+ + IscU with bound [2Fe-2S] cluster → [2Fe-2S] iron-sulfur cluster + IscU scaffold protein | cytosol | - | WP_010091952.1 and WP_010091953.1 | -
MoaD sulfuration (nadh, assumed) | IscS with bound sulfur + MoaD Protein with bound AMP + Nicotinamide adenine dinucleotide - reduced → AMP + IscS sulfur acceptor protein + MoaD Protein with thiocarboxylate + Nicotinamide adenine dinucleotide | cytosol | - | WP_010091951.1 and WP_010092341.1 | -
Molybdopterin synthase | Cyclic pyranopterin monophosphate + Cu2+ + 2 MoaD Protein with thiocarboxylate → 5 H+ + 2 MoaD Protein with carboxylate + Molybdopterin | cytosol | - | WP_010092341.1 and WP_059993980.1 | -
Molybdopterin synthase sulfurylase | ATP + H+ + MoaD Protein with carboxylate → MoaD Protein with bound AMP + Diphosphate | cytosol | - | WP_042586165.1 or WP_045567129.1 | -
Molybdopterin adenylyltransferase | ATP + H+ + Molybdopterin → Adenylated molybdopterin + Diphosphate | cytosol | 2.7.7.75 | WP_080485639.1 | -
Bis-molybdenum cofactor synthase | Molybdenum cofactor + Adenylated molybdopterin → AMP + Bis-molybdenum cofactor + Cu2+ | cytosol | - | WP_060199842.1 or WP_069270007.1 or WP_196222201.1 | -
Bis-molybdopterin guanine dinucleotide synthase (single GDP) | Bis-molybdenum cofactor + GTP + H+ → Bis-molybdopterin mono-guanine dinucleotide + Diphosphate | cytosol | - | WP_060076193.1 | -
Bis-molybdopterin guanine dinucleotide synthase | Bis-molybdopterin mono-guanine dinucleotide + GTP + H+ → Bis-molybdopterin guanine dinucleotide + Diphosphate | cytosol | - | WP_060076193.1 | -
Molybdenum cofactor synthase | 2 H+ + Molybdate + Adenylated molybdopterin → AMP + Cu2+ + H2O + Molybdenum cofactor | cytosol | - | WP_060199842.1 or WP_069270007.1 or WP_196222201.1 | -
Gamma-glutamylcysteine synthetase | ATP + L-Cysteine + L-Glutamate → ADP + Gamma-L-Glutamyl-L-cysteine + H+ + Phosphate | cytosol | 6.3.2.2 | WP_059888192.1 | -
Glutathione synthetase | ATP + Gamma-L-Glutamyl-L-cysteine + Glycine → ADP + Reduced glutathione + H+ + Phosphate | cytosol | 6.3.2.3 | WP_042586393.1 | -
Formaldehyde glutathione ligase (spontaneous) | Formaldehyde + Reduced glutathione ⇌ Hydroxymethylglutathione | cytosol | 4.4.1.22 | none (spontaneous) | -
Formaldehyde dehydrogenase | Hydroxymethylglutathione + Nicotinamide adenine dinucleotide ⇌ S-Formylglutathione + H+ + Nicotinamide adenine dinucleotide - reduced | cytosol | 1.1.1, 1.1.1.284 | WP_059526312.1 | -
S-Formylglutathione hydralase | S-Formylglutathione + H2O → Formate + Reduced glutathione + H+ | cytosol | 3.1.2.12 | WP_059478744.1 or WP_059955168.1 or WP_060157083.1 | -
Glutathione oxidoreductase | Oxidized glutathione + H+ + Nicotinamide adenine dinucleotide phosphate - reduced ⇌ 2 Reduced glutathione + Nicotinamide adenine dinucleotide phosphate | cytosol | 1.8.1.7 | WP_069270595.1 | -
Glutamyl-tRNA synthetase | ATP + L-Glutamate + TRNA (Glu) → AMP + L-Glutamyl-tRNA(Glu) + Diphosphate | cytosol | 6.1.1.24 | WP_069270299.1 | -
Glutamyl-tRNA reductase | L-Glutamyl-tRNA(Glu) + H+ + Nicotinamide adenine dinucleotide phosphate - reduced → L-Glutamate 1-semialdehyde + Nicotinamide adenine dinucleotide phosphate + TRNA (Glu) | cytosol | 1.2.1.70 | WP_059477807.1 | -
Glutamate-1-semialdehyde aminotransferase | L-Glutamate 1-semialdehyde ⇌ 5-Amino-4-oxopentanoate | cytosol | 5.4.3.8 | WP_059953170.1 or WP_069271776.1 | -
Porphobilinogen synthase | 2 5-Amino-4-oxopentanoate → H+ + 2 H2O + Porphobilinogen | cytosol | 4.2.1.24 | WP_069269819.1 | -
Hydroxymethylbilane synthase | H2O + 4 Porphobilinogen → Hydroxymethylbilane + 4 Ammonium | cytosol | 4.3.1.8 | WP_059800741.1 | -
Uroporphyrinogen-III synthase | Hydroxymethylbilane → H2O + Uroporphyrinogen III | cytosol | 4.2.1.75 | WP_069270159.1 or WP_069270452.1 | -
Uroporphyrinogen methyltransferase | 2 S-Adenosyl-L-methionine + Uroporphyrinogen III → 2 S-Adenosyl-L-homocysteine + Dihydrosirohydrochlorin + H+ | cytosol | 2.1.1.107 | WP_042586098.1 or WP_069270159.1 or WP_069271860.1 | -
Sirohydrochlorin dehydrogenase (NAD) | Dihydrosirohydrochlorin + Nicotinamide adenine dinucleotide → H+ + Nicotinamide adenine dinucleotide - reduced + Sirohydrochlorin | cytosol | 1.3.1.76 | WP_042586098.1 | -
Uroporphyrinogen decarboxylase (uroporphyrinogen III) | 4 H+ + Uroporphyrinogen III → 4 CO2 + Coproporphyrinogen III | cytosol | 4.1.1.37 | WP_069270643.1 | -
Coproporphyrinogen oxidase (O2 required) | Coproporphyrinogen III + 2 H+ + O2 → 2 CO2 + 2 H2O + Protoporphyrinogen IX | cytosol | 1.3.3.3 | WP_059716011.1 | -
Protoporphyrinogen oxidase (aerobic) | 1.5 O2 + Protoporphyrinogen IX → 3 H2O + Protoporphyrin | cytosol | 1.3.3.4 | WP_059867218.1 or WP_069271205.1 or WP_080407680.1 | -
Oxygen Independent coproporphyrinogen-III oxidase | 2 S-Adenosyl-L-methionine + Coproporphyrinogen III → 2 CO2 + 2 5'-Deoxyadenosine + 2 L-Methionine + Protoporphyrinogen IX | cytosol | 1.3.99.22 | WP_069269981.1 or WP_196222146.1 | -
O-Phospho-4-hydroxy-L-threonine:2-oxoglutarate aminotransferase | L-Glutamate + 2-Oxo-3-hydroxy-4-phosphobutanoate ⇌ 2-Oxoglutarate + O-Phospho-4-hydroxy-L-threonine | cytosol | 2.6.1.52 | WP_069269996.1 | -
S-adenosylmethione:2-demethylmenaquinone methyltransferase | 2-Demethylmenaquinone 8 + S-Adenosyl-L-methionine → S-Adenosyl-L-homocysteine + H+ + Menaquinone 8 | cytosol | - | WP_059490597.1 or WP_059590635.1 or WP_059713913.1 | -
4-amino-2-methyl-5-phosphomethylpyrimidine synthetase | 5-amino-1-(5-phospho-D-ribosyl)imidazole + H2O + Nicotinamide adenine dinucleotide → 4-Amino-2-methyl-5-phosphomethylpyrimidine + 2 Formate + 3 H+ + Nicotinamide adenine dinucleotide - reduced | cytosol | - | WP_059715638.1 | -
Phosphomethylpyrimidine kinase | 4-Amino-2-methyl-5-phosphomethylpyrimidine + ATP → 2-Methyl-4-amino-5-hydroxymethylpyrimidine diphosphate + ADP | cytosol | 2.7.4.7 | WP_010099003.1 or WP_059764890.1 | -
2-Methyl-4-amino-5-hydroxymethylpyrimidine diphosphatase | 2-Methyl-4-amino-5-hydroxymethylpyrimidine diphosphate + H2O → 4-Amino-2-methyl-5-phosphomethylpyrimidine + H+ + Phosphate | cytosol | - | WP_059716782.1 | -
Aspartate 1-decarboxylase | L-Aspartate + H+ → Beta-Alanine + CO2 | cytosol | 4.1.1.15 | WP_010091002.1 or WP_069270809.1 | -
Pantothenate synthase | Beta-Alanine + ATP + (R)-Pantoate → AMP + H+ + (R)-Pantothenate + Diphosphate | cytosol | 6.3.2.1 | WP_059855880.1 | -
Pantothenate kinase | ATP + (R)-Pantothenate → D-4'-Phosphopantothenate + ADP + H+ | cytosol | 2.7.1.33 | WP_069270573.1 | -
Phosphopantothenate-cysteine ligase | D-4'-Phosphopantothenate + CTP + L-Cysteine → N-((R)-4-Phosphopantothenoyl)-L-cysteine + CMP + H+ + Diphosphate | cytosol | 6.3.2.5 | WP_045567308.1 | -
Phosphopantothenoylcysteine decarboxylase | N-((R)-4-Phosphopantothenoyl)-L-cysteine + H+ → CO2 + Pantetheine 4'-phosphate | cytosol | 4.1.1.36 | WP_045567308.1 | -
Pantetheine-phosphate adenylyltransferase | ATP + H+ + Pantetheine 4'-phosphate → Dephospho-CoA + Diphosphate | cytosol | 2.7.7.3 | WP_010090649.1 | -
Dephospho-CoA kinase | ATP + Dephospho-CoA → ADP + Coenzyme A + H+ | cytosol | 2.7.1.24 | WP_042583054.1 | -
L-aspartate oxidase | L-Aspartate + O2 → H+ + Hydrogen peroxide + Iminoaspartate | cytosol | 1.4.3.16 | WP_010090942.1 | -
Quinolinate synthase | Dihydroxyacetone phosphate + Iminoaspartate → 2 H2O + Phosphate + Quinolinate | cytosol | 2.5.1.72 | WP_042586860.1 | -
Nicotinate-nucleotide diphosphorylase (carboxylating) | 2 H+ + 5-Phospho-alpha-D-ribose 1-diphosphate + Quinolinate → CO2 + Nicotinate D-ribonucleotide + Diphosphate | cytosol | 2.4.2.19 | WP_042586117.1 | -
Biotin synthase (ala-L producing) | L-Cysteine + Dethiobiotin → L-Alanine + Biotin + 2 H+ | cytosol | - | WP_059823816.1 | -
Biotin synthase | S-Adenosyl-L-methionine + Dethiobiotin + Sulfur → Biotin + 5'-Deoxyadenosine + H+ + L-Methionine | cytosol | 2.8.1.6 | WP_059823816.1 | -
Chorismate pyruvate lyase | Chorismate → 4-Hydroxybenzoate + Pyruvate | cytosol | 4.1.3.40 | WP_059739960.1 | -
Cyclic pyranopterin monophosphate synthase | GTP + H2O → Cyclic pyranopterin monophosphate + Diphosphate | cytosol | 4.1.99.18 | (WP_059555327.1 and WP_059959494.1) or (WP_059805037.1 and WP_059959494.1) or (WP_059959494.1 and WP_060087405.1) | -
3,4-Dihydroxy-2-butanone-4-phosphate synthase | D-Ribulose 5-phosphate → 3,4-dihydroxy-2-butanone 4-phosphate + Formate + H+ | cytosol | 4.1.99.12 | WP_010091648.1 or WP_042586249.1 or WP_059718405.1 | -
Riboflavin synthase | 4-(1-D-Ribitylamino)-5-aminouracil + 3,4-dihydroxy-2-butanone 4-phosphate → 6,7-Dimethyl-8-(1-D-ribityl)lumazine + 2 H2O + Phosphate | cytosol | 2.5.1.78 | WP_010091647.1 | -
Riboflavin synthase | 2 6,7-Dimethyl-8-(1-D-ribityl)lumazine → 4-(1-D-Ribitylamino)-5-aminouracil + Riboflavin | cytosol | 2.5.1.9 | WP_010091647.1 or WP_059887589.1 | -
Flavin reductase (NAD) | H+ + Nicotinamide adenine dinucleotide - reduced + Riboflavin → Nicotinamide adenine dinucleotide + Reduced riboflavin | cytosol | 1.5.1.41 | - | -
Riboflavin kinase | ATP + Riboflavin → ADP + FMN + H+ | cytosol | 2.7.1.26 | WP_059550132.1 or WP_069270503.1 | -
FMN adenylyltransferase | ATP + FMN + H+ → Flavin adenine dinucleotide oxidized + Diphosphate | cytosol | 2.7.7.2 | WP_059550132.1 | -
FMN reductase | FMN + H+ + Nicotinamide adenine dinucleotide - reduced → Reduced FMN + Nicotinamide adenine dinucleotide | cytosol | 1.5.1.42 | WP_069271605.1 | -
2,3-dihydroxybenzoylserine hydrolase | 2,3-dihydroxybenzoylserine + H2O → 2,3-Dihydroxybenzoate + L-Serine | cytosol | - | - | -
2,3-dihydro-2,3-dihydroxybenzoate dehydrogenase | 2,3-Dihydro-2,3-dihydroxybenzoate + Nicotinamide adenine dinucleotide ⇌ 2,3-Dihydroxybenzoate + H+ + Nicotinamide adenine dinucleotide - reduced | cytosol | 1.3.1.28 | WP_069270124.1 | -
2,3-dihydroxybenzoate adenylate synthase | 2,3-Dihydroxybenzoate + ATP + H+ → (2,3-Dihydroxybenzoyl)adenylate + Diphosphate | cytosol | 2.7.7.58 | WP_069270675.1 | -
Enterochelin synthase | 3 (2,3-Dihydroxybenzoyl)adenylate + 3 L-seryl-AMP → 6 AMP + Enterochelin + 9 H+ | cytosol | - | - | -
(L-seryl)adenylate synthase | ATP + H+ + L-Serine ⇌ Diphosphate + L-seryl-AMP | cytosol | - | WP_069270123.1 or WP_069270152.1 | -
1,4-dihydroxy-2-napthoyl-CoA synthase | H+ + O-Succinylbenzoyl-CoA → 1,4-dihydroxy-2-napthoyl-CoA + H2O | cytosol | - | - | -
1,4-dihydroxy-2-napthoyl-CoA thioesterase | 1,4-dihydroxy-2-napthoyl-CoA + H2O → Coenzyme A + 1,4-Dihydroxy-2-naphthoate + H+ | cytosol | - | WP_042583242.1 | -
1-Deoxy-D-xylulose kinase | ATP + 1-deoxy-D-xylulose → ADP + 1-deoxy-D-xylulose 5-phosphate + H+ | cytosol | 2.7.1 | WP_069269620.1 or WP_069270505.1 | -
Erythrose 4-phosphate dehydrogenase | D-Erythrose 4-phosphate + H2O + Nicotinamide adenine dinucleotide ⇌ 4-Phospho-D-erythronate + 2 H+ + Nicotinamide adenine dinucleotide - reduced | cytosol | 1.2.1.72 | - | -
Erythronate 4-phosphate (4per) dehydrogenase | 4-Phospho-D-erythronate + Nicotinamide adenine dinucleotide ⇌ H+ + Nicotinamide adenine dinucleotide - reduced + 2-Oxo-3-hydroxy-4-phosphobutanoate | cytosol | 1.1.1.290 | - | -
GDP diphosphokinase | ATP + GDP → AMP + H+ + Guanosine 3',5'-bis(diphosphate) | cytosol | 2.7.6.5 | WP_059536048.1 or WP_059585859.1 | -
Guanosine-3',5'-bis(diphosphate) 3'-diphosphatase | H2O + Guanosine 3',5'-bis(diphosphate) → GDP + Diphosphate | cytosol | 3.1.7.2 | WP_059536048.1 | -
Glutathione hydralase (periplasmic) | Reduced glutathione + H2O → Cys-Gly + L-Glutamate | periplasm | 3.4.19, 3.4.19.13 | WP_059808697.1 | -
GTP cyclohydrolase I | GTP + H2O → 2-Amino-4-hydroxy-6-(erythro-1,2,3-trihydroxypropyl)dihydropteridine triphosphate + Formate + H+ | cytosol | 3.5.4.16 | WP_042585023.1 or WP_042587380.1 | -
Dihydroneopterin triphosphate pyrophosphatase | 2-Amino-4-hydroxy-6-(erythro-1,2,3-trihydroxypropyl)dihydropteridine triphosphate + H2O → Dihydroneopterin monophosphate + H+ + Diphosphate | cytosol | 3.6.1.67 | WP_010091252.1 or WP_042583061.1 or WP_059479237.1 or WP_060155466.1 or WP_069269768.1 | -
Dihydroneopterin monophosphate dephosphorylase | Dihydroneopterin monophosphate + H2O → Dihydroneopterin + Phosphate | cytosol | 3.6.1.- | WP_042583061.1 or WP_059479237.1 or WP_069269768.1 | -
Dihydroneopterin aldolase reversible | Dihydroneopterin ⇌ 6-hydroxymethyl dihydropterin + Glycolaldehyde | cytosol | 4.1.2.25 | WP_010090456.1 | -
6-hydroxymethyl-dihydropterin pyrophosphokinase | 6-hydroxymethyl dihydropterin + ATP → 6-hydroxymethyl-dihydropterin pyrophosphate + AMP + H+ | cytosol | 2.7.6.3 | WP_010091451.1 | -
GTP cyclohydrolase II (25drapp) | GTP + 3 H2O → 2,5-Diamino-6-(ribosylamino)-4-(3H)-pyrimidinone 5'-phosphate + Formate + 2 H+ + Diphosphate | cytosol | 3.5.4.25 | WP_010091648.1 or WP_059718405.1 | -
Diaminohydroxyphosphoribosylaminopryrimidine deaminase (25drapp) | 2,5-Diamino-6-(ribosylamino)-4-(3H)-pyrimidinone 5'-phosphate + H+ + H2O → 5-Amino-6-(5'-phosphoribosylamino)uracil + Ammonium | cytosol | 3.5.4.26 | WP_069269954.1 | -
5-amino-6-(5-phosphoribosylamino)uracil reductase | 5-Amino-6-(5'-phosphoribosylamino)uracil + H+ + Nicotinamide adenine dinucleotide phosphate - reduced → 5-Amino-6-(5'-phosphoribitylamino)uracil + Nicotinamide adenine dinucleotide phosphate | cytosol | 1.1.1.193 | WP_069269954.1 | -
Pyrimidine phosphatase | 5-Amino-6-(5'-phosphoribitylamino)uracil + H2O → 4-(1-D-Ribitylamino)-5-aminouracil + Phosphate | cytosol | 3.1.3.- | WP_059800510.1 | -
GTP diphosphokinase | ATP + GTP → AMP + Guanosine 3'-diphosphate 5'-triphosphate + H+ | cytosol | 2.7.6.5 | WP_059585859.1 or WP_059919056.1 | -
Guanosine 3'-diphosphate 5'-triphosphate 3'-diphosphatase | Guanosine 3'-diphosphate 5'-triphosphate + H2O → GTP + Diphosphate | cytosol | 3.1.7.2 | WP_059536048.1 | -
Guanosine-5'-triphosphate,3'-diphosphate diphosphatase | Guanosine 3'-diphosphate 5'-triphosphate + H2O → H+ + Phosphate + Guanosine 3',5'-bis(diphosphate) | cytosol | 3.6.1.40 | WP_059537697.1 | -
Hydroxymethylpyrimidine kinase (ATP) | 4-Amino-5-hydroxymethyl-2-methylpyrimidine + ATP → 4-Amino-2-methyl-5-phosphomethylpyrimidine + ADP + H+ | cytosol | 2.7.1.49 | WP_010091876.1 or WP_010099003.1 or WP_059764890.1 | -
Isochorismate synthase | Chorismate ⇌ Isochorismate | cytosol | 5.4.4.2 | - | -
Isochorismatase | H2O + Isochorismate → 2,3-Dihydro-2,3-dihydroxybenzoate + Pyruvate | cytosol | 3.3.2.1 | WP_155123096.1 | -
Lipoyl(octanoyl) transferase | H+ + Octanoyl-ACP (n-C8:0ACP) → Acyl carrier protein + Octanoate (protein bound) | cytosol | - | WP_059870841.1 | -
3-methyl-2-oxobutanoate hydroxymethyltransferase | 3-Methyl-2-oxobutanoate + H2O + 5,10-Methylenetetrahydrofolate → 2-Dehydropantoate + 5,6,7,8-Tetrahydrofolate | cytosol | 2.1.2.11 | WP_059824836.1 or WP_069270860.1 | -
2-dehydropantoate 2-reductase | 2-Dehydropantoate + H+ + Nicotinamide adenine dinucleotide phosphate - reduced → Nicotinamide adenine dinucleotide phosphate + (R)-Pantoate | cytosol | 1.1.1.169 | WP_069271235.1 | -
NAD diphosphatase | H2O + Nicotinamide adenine dinucleotide → AMP + 2 H+ + NMN | cytosol | 3.6.1.9 | WP_010092485.1 or WP_042583747.1 or WP_045567613.1 | -
Nicotinamide-nucleotide adenylyltransferase | ATP + H+ + NMN → Nicotinamide adenine dinucleotide + Diphosphate | cytosol | 2.7.7.18 | WP_042588354.1 | -
NAD kinase | ATP + Nicotinamide adenine dinucleotide → ADP + H+ + Nicotinamide adenine dinucleotide phosphate | cytosol | 2.7.1.23 | WP_045566634.1 | -
NAD nucleosidase | H2O + Nicotinamide adenine dinucleotide → ADPribose + H+ + Nicotinamide | cytosol | 3.5.1.- | - | -
Nicotinamidase | H2O + Nicotinamide → Nicotinate + Ammonium | cytosol | 3.5.1.19 | WP_059919927.1 or WP_059956734.1 | -
Nicotinic acid mononucleotide pyrophosphorylase | ATP + H2O + Nicotinate + 5-Phospho-alpha-D-ribose 1-diphosphate → ADP + Nicotinate D-ribonucleotide + Phosphate + Diphosphate | cytosol | 6.3.4.21 | WP_010091807.1 | -
NAD synthase (nh3) | ATP + Deamino-NAD+ + Ammonium → AMP + H+ + Nicotinamide adenine dinucleotide + Diphosphate | cytosol | 6.3.1.5 | WP_069270726.1 or WP_069271688.1 | -
Pyridoxamine kinase | ATP + Pyridoxamine → ADP + H+ + Pyridoxamine 5'-phosphate | cytosol | 2.7.1.35 | WP_010091876.1 | -
Ribosylnicotinamide kinase | ATP + N Ribosylnicotinamide C11H15N2O5 → ADP + H+ + NMN | cytosol | 2.7.1.22 | WP_069270242.1 | -
Thiamine kinase | ATP + Thiamin → ADP + H+ + Thiamin monophosphate | cytosol | 2.7.1.89 | - | -
Tyrosine lyase | S-Adenosyl-L-methionine + Nicotinamide adenine dinucleotide phosphate - reduced + L-Tyrosine → P-Cresol + 5'-Deoxyadenosine + Dehydroglycine + H+ + L-Methionine + Nicotinamide adenine dinucleotide phosphate | cytosol | 4.1.99.19 | WP_010092902.1 | -